# Cardiolipin Biosynthesis CL(13:0/14:0/22:0/a-25:0) (SMP0225657)

Organism: Homo sapiens
Category: Metabolite Pathway / Metabolic

## Description
Cardiolipin (CL) is an important component of the inner mitochondrial membrane where it constitutes about 20% of the total lipid composition. It is essential for the optimal function of numerous enzymes that are involved in mitochondrial energy metabolism (Wikipedia). Cardiolipin biosynthesis occurs mainly in the mitochondria, but there also exists an alternative synthesis route for CDP-diacylglycerol that takes place in the endoplasmic reticulum. This second route may supplement this pathway. All membrane-localized enzymes are coloured dark green in the image. First, dihydroxyacetone phosphate (or glycerone phosphate) from glycolysis is used by the cytosolic enzyme glycerol-3-phosphate dehydrogenase [NAD(+)] to synthesize sn-glycerol 3-phosphate. Second, the mitochondrial outer membrane enzyme glycerol-3-phosphate acyltransferase esterifies an acyl-group to the sn-1 position of sn-glycerol 3-phosphate to form 1-acyl-sn-glycerol 3-phosphate (lysophosphatidic acid or LPA). Third, the enzyme 1-acyl-sn-glycerol-3-phosphate acyltransferase converts LPA into phosphatidic acid (PA or 1,2-diacyl-sn-glycerol 3-phosphate) by esterifying an acyl-group to the sn-2 position of the glycerol backbone. PA is then transferred to the inner mitochondrial membrane to continue cardiolipin synthesis. Fourth, magnesium-dependent phosphatidate cytidylyltransferase catalyzes the conversion of PA into CDP-diacylglycerol. Fifth, CDP-diacylglycerol--glycerol-3-phosphate 3-phosphatidyltransferase synthesizes phosphatidylglycerophosphate (PGP). Sixth, phosphatidylglycerophosphatase and protein-tyrosine phosphatase dephosphorylates PGP to form phosphatidylglycerol (PG). Last, cardiolipin synthase catalyzes the synthesis of cardiolipin by transferring a phosphatidyl group from a second CDP-diacylglycerol to PG. It requires a divalent metal cation cofactor.

## References
PMID 16678169, PMID 21173190, PMID 22409430, PMID 18238778, PMID 16460752, PMID 24549054, PMID 7772607, PMID 14702039, PMID 17974005